# TCA Cycle (SMP0518874)

Organism: Campylobacter gracilis RM3268
Category: Metabolite Pathway / Metabolic
Propagated by homology from SMP0000802

## Description
The citric acid cycle (also named tricarboxylic acid (TCA) cycle or the Krebs cycle), is a collection of 9 enzyme-catalyzed chemical reactions that occur in all living cells undergoing aerobic respiration. The citric acid cycle itself was officially identified in 1937 by Hans Adolf Krebs, who received the Nobel Prize for this discovery in 1953. In eukaryotes, the citric acid cycle occurs in the mitochondria. In prokaryotes, the TCA cycle occurs in the cytoplasm. The TCA cycle starts with acetyl-CoA, which is the “fuel†for the entire cycle. This important molecule comes from the breakdown of glycogen (a stored form of glucose), fats, and many amino acids. At beginning, acetyl-CoA first transfers its 2-carbon acetyl group to the 4-carbon acceptor compound called oxaloacetate to form the 6-carbon compound (citrate) for which the cycle is named. The resulting citrate will have numbers of chemical transformations, whereby it loses one carboxyl group (leading to the 5-carbon compound called alpha-ketoglutarate) and then a second carboxyl group (leading to the 4-carbon compound called succinate). Succinate molecule is further oxidized to fumarate, then malate and finally oxaloacetate. The regeneration of the 4-carbon oxaloacetate, allows the TCA cycle to continue. Oxidation step generates energy that is transferring energy-rich electrons for NAD+ to form NADH in TCA cycle. Each acetyl group will generate 3 NADH in TCA cycle.